SRR9274903.asm1 (Gibbons-Lab/2021_microbiome_course_data): Nucleotide Metabolism
Organism: an organism or community that the file does not name
47 reactions and 17 genes.
The model file names no subsystems; reactions are grouped by the subsystem or pathway that their identifiers have in BiGG, VMH, KEGG or MetaCyc, so a group may be only a fragment of its pathway.

- AMP + Inorganic triphosphate <-> ADP + Diphosphate in the cytosol. Adenylate kinase (Inorganic triphosphate) (EC 2.7.4.3), encoded by k141_939_172.
- AMP + Inorganic triphosphate <-> ADP + Diphosphate in the cytosol. Adenylate kinase (Inorganic triphosphate), encoded by k141_939_172.
- ADPribose + H2O -> AMP + Alpha-D-Ribose 5-phosphate + 2 H+ in the cytosol. ADPribose diphosphatase, encoded by k141_1019_24.
- 5-amino-1-(5-phospho-D-ribosyl)imidazole + ATP + Bicarbonate -> 5-amino-1-(5-phospho-D-ribosyl)imidazole-4-carboxylate + ADP + H+ + Phosphate in the cytosol. NCAIR synthetase and NCAIR mutase, encoded by k141_408_5.
- L-Aspartate + Carbamoyl phosphate -> N-Carbamoyl-L-aspartate + H+ + Phosphate in the cytosol. Aspartate carbamoyltransferase, encoded by k141_462_80.
- ATP + Pyridoxamine -> ADP + Pyridoxamine 5'-phosphate + H+ in the cytosol. ATP pyridoxal 5'-phosphotransferase, encoded by k141_462_56.
- Cytidine + DTTP <-> CMP + DTDP + H+ in the cytosol. DTTP cytidine 5'-phosphotransferase, encoded by k141_953_41.
- CMP + H2O + H+ -> Ammonium + UMP in the cytosol. CMP deaminase (EC 3.5.4.12), encoded by k141_939_216.
- ATP + Ammonium + UTP -> ADP + CTP + 2 H+ + Phosphate in the cytosol. CTP synthase  NH3 (EC 6.3.4.2), encoded by k141_462_112.
- ATP + Cytidine -> ADP + CMP + H+ in the cytosol. Cytidine kinase (ATP), encoded by k141_953_41.
- Cytidine + GTP -> CMP + GDP + H+ in the cytosol. Cytidine kinase (GTP), encoded by k141_953_41.
- Cytidine + DGTP <-> CMP + DGDP + H+ in the cytosol. Cytidylate kinase (dCMP,dGTP), encoded by k141_953_41.
- Cytidine + DATP -> CMP + DADP + H+ in the cytosol. DATP cytidine 5'-phosphotransferase, encoded by k141_953_41.
- DATP + Uridine -> DADP + UMP + H+ in the cytosol. DATP uridine 5'-phosphotransferase, encoded by k141_953_41.
- Cytidine + DCTP -> CMP + DCDP + H+ in the cytosol. DCTP cytidine 5'-phosphotransferase, encoded by k141_953_41.
- DGTP + Uridine -> DGDP + UMP + H+ in the cytosol. DGTP uridine 5'-phosphotransferase, encoded by k141_953_41.
- (S)-Dihydroorotate + Nicotinamide adenine dinucleotide -> H+ + Nicotinamide adenine dinucleotide - reduced + Orotate in the cytosol. Dihydoorotic acid dehydrogenase NAD, encoded by k141_766_28 and k141_766_29.
- ATP + Deoxyribose -> 2-Deoxy-D-ribose 5-phosphate + ADP + H+ in the cytosol. Deoxyribokinase, encoded by k141_256_76.
- DTTP + Uridine -> DTDP + UMP + H+ in the cytosol. DTTP uridine 5'-phosphotransferase, encoded by k141_953_41.
- Cytidine + DUTP -> CMP + DUDP + H+ in the cytosol. DUTP cytidine 5'-phosphotransferase, encoded by k141_953_41.
- DUTP + Uridine -> DUDP + UMP + H+ in the cytosol. DUTP uridine 5'-phosphotransferase, encoded by k141_953_41.
- 5-Methylcytosine + H2O + H+ -> Ammonium + Thymine in the cytosol. 5-Methylcytosine aminohydrolase (EC 3.5.4.1), encoded by k141_623_80.
- DITP(4-) + H2O -> DIMP C10H12N4O7P + Diphosphate + H+ in the cytosol. Nucleoside triphosphate pyrophosphorylase (ditp), encoded by k141_232_25.
- H2O + XTP -> Diphosphate + Xanthosine 5'-phosphate + H+ in the cytosol. Nucleoside triphosphate pyrophosphorylase (xtp), encoded by k141_232_25.
- DGTP + H2O -> DGMP + Diphosphate + H+ in the cytosol. Nucleoside triphosphate pyrophosphorylase (dgtp), encoded by k141_232_25.
- GTP + H2O -> GMP + Diphosphate + H+ in the cytosol. Nucleoside triphosphate pyrophosphorylase (gtp), encoded by k141_232_25.
- H2O + UTP -> Diphosphate + UMP + H+ in the cytosol. Nucleoside triphosphate pyrophosphorylase (utp), encoded by k141_232_25.
- H2O + ITP -> IMP + Diphosphate + H+ in the cytosol. Nucleoside triphosphate pyrophosphorylase (itp), encoded by k141_232_25.
- Adenosine + Phosphate <-> Adenine + Alpha-D-Ribose 1-phosphate in the cytosol. Purine-nucleoside phosphorylase (Adenosine), encoded by k141_331_51.
- Deoxyadenosine + Phosphate <-> 2-Deoxy-D-ribose 1-phosphate + Adenine in the cytosol. Purine-nucleoside phosphorylase (Deoxyadenosine), encoded by k141_331_51.
- Deoxyuridine + Phosphate <-> 2-Deoxy-D-ribose 1-phosphate + Uracil in the cytosol. Deoxyuridine phosphorylase, encoded by k141_331_51.
- Deoxyguanosine + Phosphate <-> 2-Deoxy-D-ribose 1-phosphate + Guanine in the cytosol. Purine-nucleoside phosphorylase (Deoxyguanosine), encoded by k141_331_51.
- Deoxyinosine + Phosphate <-> 2-Deoxy-D-ribose 1-phosphate + Hypoxanthine in the cytosol. Purine-nucleoside phosphorylase (Deoxyinosine), encoded by k141_331_51.
- Inosine + Phosphate <-> Hypoxanthine + Alpha-D-Ribose 1-phosphate in the cytosol. Purine-nucleoside phosphorylase (Inosine), encoded by k141_331_51.
- Phosphate + Xanthosine <-> Alpha-D-Ribose 1-phosphate + Xanthine in the cytosol. Purine-nucleoside phosphorylase (Xanthosine), encoded by k141_331_51.
- Cytidine + Phosphate <-> Cytosine + Alpha-D-Ribose 1-phosphate in the cytosol. Pyrimidine-nucleoside phosphorylase (cytosine), no gene assigned.
- Guanosine + Phosphate -> Guanine + Alpha-D-Ribose 1-phosphate in the cytosol. Purine-nucleoside phosphorylase (Guanosine), encoded by k141_331_51.
- ATP + Thymidine -> ADP + DTMP + H+ in the cytosol. Thymidine kinase (ATP:thymidine), encoded by k141_623_26.
- Cytidine + UTP -> CMP + UDP + H+ in the cytosol. UTP cytidine 5'-phosphotransferase, encoded by k141_953_41.
- DCTP + Uridine -> DCDP + UMP + H+ in the cytosol. DCTP uridine 5'-phosphotransferase, encoded by k141_953_41.
- Uridine + UTP -> UDP + UMP + H+ in the cytosol. UTP uridine 5'-phosphotransferase, encoded by k141_953_41.
- ATP + Uridine -> ADP + UMP + H+ in the cytosol. Uridine kinase (ATP:Uridine), encoded by k141_953_41.
- GTP + Uridine -> GDP + UMP + H+ in the cytosol. Uridine kinase (GTP:Uridine), encoded by k141_953_41.
- ITP + Uridine -> IDP + UMP + H+ in the cytosol. Uridine kinase (ITP:Uridine), encoded by k141_953_41.
- Cytidine + ITP -> CMP + IDP + H+ in the cytosol. ITP cytidine 5'-phosphotransferase, encoded by k141_389_18.
- ATP + Deoxyuridine -> ADP + DUMP + H+ in the cytosol. Deoxyuridine kinase (ATP:Deoxyuridine), encoded by k141_623_26.
- DUMP + H2O -> Deoxyuridine + Phosphate in the cytosol. 5'-nucleotidase (dUMP), encoded by k141_623_26 or k141_802_96.

Genes: k141_939_172, k141_1019_24, k141_408_5, k141_462_80, k141_462_56, k141_953_41, k141_939_216, k141_462_112, k141_766_28, k141_766_29, k141_256_76, k141_623_26, k141_331_51, k141_623_80, k141_802_96, k141_232_25, k141_389_18